One subsystem of Path2Models BMID000000142057, a genome-scale metabolic model of Propionibacterium acnes 6609: 12 reactions and 10 genes.
The model assigns no subsystems; reactions are grouped by the KEGG pathway of their KEGG reaction, so a group may be only a fragment of its pathway. Arrows are two-way because the pipeline did not curate directions.

1. 4-(2-carboxyphenyl)-4-oxobutanoyl-CoA dehydratase (cyclizing), EC 4.1.3.36
   H2O + 1,4-dihydroxy-2-naphthoyl-CoA(4-) ⇌ H(+) + 4-(2'-carboxyphenyl)-4-oxobutyryl-CoA  (intracellular)
   Genes: TIB1ST10_04680

2. O-Succinylbenzoate:CoA ligase (AMP-forming), EC 6.2.1.26
   diphosphate(3-) + AMP + 4-(2'-carboxyphenyl)-4-oxobutyryl-CoA ⇌ CoA + 2-succinatobenzoate + ATP  (intracellular)
   Genes: TIB1ST10_04675

3. (1R,6R)-6-hydroxy-2-succinylcyclohexa-2,4-diene-1-carboxylate hydrolyase (2-succinylbenzoate-forming), EC 4.2.1.113
   2-succinatobenzoate + H2O ⇌ (1R,6R)-2-(3-carboxylatopropanoyl)-6-hydroxycyclohexa-2,4-diene-1-carboxylate  (intracellular)
   Genes: TIB1ST10_04655

4. chorismate hydroxymutase, EC 5.4.4.2, 5.4.99.6
   chorismate(2-) ⇌ isochorismate(2-)  (intracellular)
   Genes: TIB1ST10_04665 or TIB1ST10_09885

5. 2-succinyl-5-enolpyruvyl-6-hydroxy-3-cyclohexene-1-carboxylate synthase, EC 2.2.1.9
   H(+) + 2-oxoglutarate + isochorismate(2-) ⇌ CO(2) + 2-succinyl-5-enolpyruvyl-6-hydroxy-3-cyclohexene-1-carboxylate  (intracellular)
   Genes: TIB1ST10_04660

6. all-trans-polyprenyl diphosphate:1,4-dihydroxy-2-naphthoate polyprenyltransferase, EC 2.5.1.74
   1,4-dihydroxy-2-naphthoate + all-trans-Octaprenyl diphosphate ⇌ diphosphate(3-) + CO(2) + 2-Demethylmenaquinone  (intracellular)
   Genes: TIB1ST10_09910

7. S-adenosyl-L-methione:demethylmenaquinone methyltransferase, EC 2.1.1.163
   H(+) + S-adenosyl-L-homocysteine + Menaquinone ⇌ S-adenosyl-L-methionine + 2-Demethylmenaquinone  (intracellular)
   Genes: TIB1ST10_09900

8. R06859, EC 2.1.1.163
   H(+) + Phylloquinone + S-adenosyl-L-homocysteine ⇌ S-adenosyl-L-methionine + demethylphylloquinone  (intracellular)
   Genes: TIB1ST10_09900

9. R06858, EC 2.5.1.-
   1,4-dihydroxy-2-naphthoate + Phytyl diphosphate ⇌ diphosphate(3-) + CO(2) + demethylphylloquinone  (intracellular)
   Genes: TIB1ST10_09910

10. R08774, EC 2.1.1.201
   S-adenosyl-L-homocysteine + 2-Polyprenyl-3-methyl-6-methoxy-1,4-benzoquinone ⇌ S-adenosyl-L-methionine + 2-Polyprenyl-6-methoxy-1,4-benzoquinone  (intracellular)
   Genes: TIB1ST10_09900

11. methyltransferase, EC 2.1.1.163, 2.1.1.201
   H(+) + S-adenosyl-L-homocysteine + 2-Octaprenyl-3-methyl-6-methoxy-1,4-benzoquinone ⇌ S-adenosyl-L-methionine + 6-methoxy-2-octaprenyl-1,4-benzoquinone  (intracellular)
   Genes: TIB1ST10_09900

12. L-tyrosine:2-oxoglutarate aminotransferase, EC 2.6.1.1, 2.6.1.5, 2.6.1.57, 2.6.1.9
   2-oxoglutarate + L-tyrosine zwitterion ⇌ 3-(4-hydroxyphenyl)pyruvate + L-glutamate  (intracellular)
   Genes: TIB1ST10_00165 or TIB1ST10_05920

Subsystem: Ubiquinone and other terpenoid-quinone biosynthesis